Model Exported from COBRA Toolbox (hongzhonglu/yeast_GEM_multi_omics_analysis): Transport [erm, gm]
Organism: Saccharomyces cerevisiae S288C
24 reactions.

1. diglyceride (1-16:0, 2-16:1) transport, ER membrane-Golgi membrane
   diglyceride (1-16:0, 2-16:1) (s_2967) ⇌ diglyceride (1-16:0, 2-16:1) (s_2996)  (cytoplasm)

2. diglyceride (1-16:1, 2-16:1) transport, ER membrane-Golgi membrane
   diglyceride (1-16:1, 2-16:1) (s_2969) ⇌ diglyceride (1-16:1, 2-16:1) (s_3000)  (cytoplasm)

3. diglyceride (1-18:0, 2-16:1) transport, ER membrane-Golgi membrane
   diglyceride (1-18:0, 2-16:1) (s_2971) ⇌ diglyceride (1-18:0, 2-16:1) (s_3004)  (cytoplasm)

4. diglyceride (1-18:1, 2-16:1) transport, ER membrane-Golgi membrane
   diglyceride (1-18:1, 2-16:1) (s_2973) ⇌ diglyceride (1-18:1, 2-16:1) (s_3008)  (cytoplasm)

5. diglyceride (1-16:0, 2-18:1) transport, ER membrane-Golgi membrane
   diglyceride (1-16:0, 2-18:1) (s_2968) ⇌ diglyceride (1-16:0, 2-18:1) (s_2998)  (cytoplasm)

6. diglyceride (1-16:1, 2-18:1) transport, ER membrane-Golgi membrane
   diglyceride (1-16:1, 2-18:1) (s_2970) ⇌ diglyceride (1-16:1, 2-18:1) (s_3002)  (cytoplasm)

7. diglyceride (1-18:0, 2-18:1) transport, ER membrane-Golgi membrane
   diglyceride (1-18:0, 2-18:1) (s_2972) ⇌ diglyceride (1-18:0, 2-18:1) (s_3006)  (cytoplasm)

8. diglyceride (1-18:1, 2-18:1) transport, ER membrane-Golgi membrane
   diglyceride (1-18:1, 2-18:1) (s_2974) ⇌ diglyceride (1-18:1, 2-18:1) (s_3010)  (cytoplasm)

9. phosphatidate (1-16:0, 2-16:1) transport, ER membrane-Golgi membrane
   phosphatidate (1-16:0, 2-16:1) (s_2954) ⇌ phosphatidate (1-16:0, 2-16:1) (s_2993)  (cytoplasm)

10. phosphatidate (1-16:1, 2-16:1) transport, ER membrane-Golgi membrane
   phosphatidate (1-16:1, 2-16:1) (s_2956) ⇌ phosphatidate (1-16:1, 2-16:1) (s_2999)  (cytoplasm)

11. phosphatidate (1-18:0, 2-16:1) transport, ER membrane-Golgi membrane
   phosphatidate (1-18:0, 2-16:1) (s_2958) ⇌ phosphatidate (1-18:0, 2-16:1) (s_3003)  (cytoplasm)

12. phosphatidate (1-18:1, 2-16:1) transport, ER membrane-Golgi membrane
   phosphatidate (1-18:1, 2-16:1) (s_2960) ⇌ phosphatidate (1-18:1, 2-16:1) (s_3007)  (cytoplasm)

13. phosphatidate (1-16:0, 2-18:1) transport, ER membrane-Golgi membrane
   phosphatidate (1-16:0, 2-18:1) (s_2955) ⇌ phosphatidate (1-16:0, 2-18:1) (s_2997)  (cytoplasm)

14. phosphatidate (1-16:1, 2-18:1) transport, ER membrane-Golgi membrane
   phosphatidate (1-16:1, 2-18:1) (s_2957) ⇌ phosphatidate (1-16:1, 2-18:1) (s_3001)  (cytoplasm)

15. phosphatidate (1-18:0, 2-18:1) transport, ER membrane-Golgi membrane
   phosphatidate (1-18:0, 2-18:1) (s_2959) ⇌ phosphatidate (1-18:0, 2-18:1) (s_3005)  (cytoplasm)

16. phosphatidate (1-18:1, 2-18:1) transport, ER membrane-Golgi membrane
   phosphatidate (1-18:1, 2-18:1) (s_2961) ⇌ phosphatidate (1-18:1, 2-18:1) (s_3009)  (cytoplasm)

17. 1-phosphatidyl-1D-myo-inositol (1-16:0, 2-16:1) transport, ER membrane-Golgi membrane
   1-phosphatidyl-1D-myo-inositol (1-16:0, 2-16:1) (s_3118) ⇌ 1-phosphatidyl-1D-myo-inositol (1-16:0, 2-16:1) (s_3358)  (cytoplasm)

18. 1-phosphatidyl-1D-myo-inositol (1-16:1, 2-16:1) transport, ER membrane-Golgi membrane
   1-phosphatidyl-1D-myo-inositol (1-16:1, 2-16:1) (s_3119) ⇌ 1-phosphatidyl-1D-myo-inositol (1-16:1, 2-16:1) (s_3362)  (cytoplasm)

19. 1-phosphatidyl-1D-myo-inositol (1-18:0, 2-16:1) transport, ER membrane-Golgi membrane
   1-phosphatidyl-1D-myo-inositol (1-18:0, 2-16:1) (s_3120) ⇌ 1-phosphatidyl-1D-myo-inositol (1-18:0, 2-16:1) (s_3364)  (cytoplasm)

20. 1-phosphatidyl-1D-myo-inositol (1-18:1, 2-16:1) transport, ER membrane-Golgi membrane
   1-phosphatidyl-1D-myo-inositol (1-18:1, 2-16:1) (s_3121) ⇌ 1-phosphatidyl-1D-myo-inositol (1-18:1, 2-16:1) (s_3366)  (cytoplasm)

21. 1-phosphatidyl-1D-myo-inositol (1-16:0, 2-18:1) transport, ER membrane-Golgi membrane
   1-phosphatidyl-1D-myo-inositol (1-16:0, 2-18:1) (s_3122) ⇌ 1-phosphatidyl-1D-myo-inositol (1-16:0, 2-18:1) (s_3368)  (cytoplasm)

22. 1-phosphatidyl-1D-myo-inositol (1-16:1, 2-18:1) transport, ER membrane-Golgi membrane
   1-phosphatidyl-1D-myo-inositol (1-16:1, 2-18:1) (s_3123) ⇌ 1-phosphatidyl-1D-myo-inositol (1-16:1, 2-18:1) (s_3370)  (cytoplasm)

23. 1-phosphatidyl-1D-myo-inositol (1-18:0, 2-18:1) transport, ER membrane-Golgi membrane
   1-phosphatidyl-1D-myo-inositol (1-18:0, 2-18:1) (s_3124) ⇌ 1-phosphatidyl-1D-myo-inositol (1-18:0, 2-18:1) (s_3372)  (cytoplasm)

24. 1-phosphatidyl-1D-myo-inositol (1-18:1, 2-18:1) transport, ER membrane-Golgi membrane
   1-phosphatidyl-1D-myo-inositol (1-18:1, 2-18:1) (s_3125) ⇌ 1-phosphatidyl-1D-myo-inositol (1-18:1, 2-18:1) (s_3374)  (cytoplasm)